De Novo Triacylglycerol Biosynthesis TG(i-24:0/10:0/i-22:0) (SMP0042478, PW043382)

Organism: Homo sapiens
Category: Metabolic

Description:
A triglyceride (TG, triacylglycerol, TAG, or triacylglyceride) is an ester derived from glycerol and three fatty acids. Triglycerides are the main constituents of body fat in humans and other animals, as well as vegetable fat. They are also present in the blood to enable the bidirectional transference of adipose fat and blood glucose from the liver, and are a major component of human skin oils. (Wikipedia) De novo biosynthesis of triglycerides is also known as the phosphatidic acid pathway, and it is mainly associated with the liver and adipose tissue. All membrane-localized enzymes are coloured dark green in the image. First, dihydroxyacetone phosphate (or glycerone phosphate) from glycolysis is used by the cytosolic enzyme glycerol-3-phosphate dehydrogenase [NAD(+)] to synthesize sn-glycerol 3-phosphate. Second, the mitochondrial outer membrane enzyme glycerol-3-phosphate acyltransferase esterifies an acyl-group to the sn-1 position of sn-glycerol 3-phosphate to form 1-acyl-sn-glycerol 3-phosphate (lysophosphatidic acid or LPA). The next three steps are localized to the endoplasmic reticulum membrane. The enzyme 1-acyl-sn-glycerol-3-phosphate acyltransferase converts LPA into phosphatidic acid (1,2-diacyl-sn-glycerol 3-phosphate) by esterifying an acyl-group to the sn-2 position of the glycerol backbone. Next, magnesium-dependent phosphatidate phosphatase catalyzes the conversion of phosphatidic acid into diacylglycerol. Last, the enzyme diacylglycerol O-acyltransferase synthesizes triacylglycerol from diacylglycerol and a fatty acyl-CoA.

Proteins:
Glycerol-3-phosphate acyltransferase 1, mitochondrial (GPAM, Q9HCL2); Glycerol-3-phosphate dehydrogenase [NAD(+)], cytoplasmic (GPD1, P21695); 1-acyl-sn-glycerol-3-phosphate acyltransferase alpha (AGPAT1, Q99943); Diacylglycerol O-acyltransferase 1 (DGAT1, O75907); Phosphatidate phosphatase LPIN1 (LPIN1, Q14693)

Metabolites:
Coenzyme A; DG(i-24:0/10:0/0:0); Decanoyl-CoA; Dihydroxyacetone phosphate; Glycerol 3-phosphate; Hydrogen Ion; Isodocosanoyl-CoA; Isotetracosanoyl-CoA; LPA(i-24:0/0:0); NAD; NADH; PA(i-24:0/10:0); Phosphate; TG(i-24:0/10:0/i-22:0); Water

Reactions and transport:
1. NADH + Dihydroxyacetone phosphate + Hydrogen Ion => NAD + Glycerol 3-phosphate; catalysed by Glycerol-3-phosphate dehydrogenase [NAD(+)], cytoplasmic (GPD1)
2. Isotetracosanoyl-CoA + Glycerol 3-phosphate => Coenzyme A + LPA(i-24:0/0:0); catalysed by Glycerol-3-phosphate acyltransferase 1, mitochondrial (GPAM)
3. LPA(i-24:0/0:0) + Decanoyl-CoA => Coenzyme A + PA(i-24:0/10:0); catalysed by 1-acyl-sn-glycerol-3-phosphate acyltransferase alpha (AGPAT1)
4. Water + PA(i-24:0/10:0) => DG(i-24:0/10:0/0:0) + Phosphate; catalysed by Phosphatidate phosphatase LPIN1 (LPIN1)
5. DG(i-24:0/10:0/0:0) + Isodocosanoyl-CoA => Coenzyme A + TG(i-24:0/10:0/i-22:0); catalysed by Diacylglycerol O-acyltransferase 1 (DGAT1)

Linked pathways:
Glycolysis via Dihydroxyacetone phosphate

References:
PMID 18238778, PMID 21873652, PMID 16214399, PMID 8944226, PMID 24549054, PMID 7772607, PMID 14702039, PMID 17974005